1138383.25 (emmamglass/ProbioticsAndWomensHealth): Caprolactam degradation
Organism: Mycobacterium paraintracellulare
6 reactions and 31 genes.
The model file names no subsystems; reactions are grouped by the subsystem or pathway that their identifiers have in BiGG, VMH, KEGG or MetaCyc, so a group may be only a fragment of its pathway.
Gene identifiers with a prefix, such as scl:sce4944, appear to be sequence matches in KEGG and can belong to other species.

1. Cyclohexanone,Nadph:Oxygen Oxidoreductase (6-Hydroxylating 1,2-Lactonizing), EC 1.14.13.22
   Cyclohexanone + NADPH + O2 + H+ → 2-Oxepanone + H2O + NADP  (cytosol)
   Genes: scl:sce4944 or mir:OCQ_51340 or mbb:BCG_1454c or aci:ACIAD2339 or mcht:MCHIJ_09730 or rha:RHA1_ro09035 or mmi:MMAR_0403 or mir:OCQ_50420 or mfj:MFLOJ_28280

2. epsilon-Caprolactone lactonohydrolase, EC 3.1.1.-, 3.1.1.17
   H2O + 2-Oxepanone → 6-Hydroxyhexanoate + H+  (cytosol)
   Genes: mid:MIP_04719 or pla:Plav_0870 or tbh:Tbon_06875 or rrz:CS378_23610 or dsu:Dsui_1821 or pmob:HG718_09215 or mul:MUL_2832 or brc:BCCGELA001_30945 or mia:OCU_18760 or huw:FPZ11_16620 or lmoi:VV02_16325 or pla:Plav_1797 or gba:J421_5396 or nad:NCTC11293_06010 or lmoi:VV02_08280

3. rxn04472, EC 1.14.13.22
   2-Hydroxycyclohexan-1-one + NADPH + O2 + H+ → 1-Oxa-2-oxo-3-hydroxycycloheptane + H2O + NADP  (cytosol)
   Genes: scl:sce4944 or mir:OCQ_51340 or mbb:BCG_1454c or aci:ACIAD2339 or mcht:MCHIJ_09730 or rha:RHA1_ro09035 or mmi:MMAR_0403 or mir:OCQ_50420 or mfj:MFLOJ_28280

4. dicarboxylate acyl-coa dehydrogenase (c6:0), EC 1.3.99.-
   5-Carboxy-2-pentenoyl-CoA + FADH2 → Adipyl-CoA + FAD  (cytosol)
   Genes: mit:OCO_16330

5. rxn04754, EC 1.14.15.-
   Cyclohexane + NADH + O2 + H+ → Hexalin + H2O + NAD  (cytosol)
   Genes: amd:AMED_6400 or mmm:W7S_20340

6. N-cyclohexylformamide hydro-lyase, EC 4.2.1.103
   N-Cyclohexylformamide + H+ ⇌ Cyclohexyl isocyanide + H2O  (cytosol)
   Genes: amyb:BKN51_09825 or snr:SNOUR_08950 or tgr:Tgr7_1680 or miz:BAB75_05070

Genes: scl:sce4944, mir:OCQ_51340, mbb:BCG_1454c, aci:ACIAD2339, mcht:MCHIJ_09730, rha:RHA1_ro09035, mmi:MMAR_0403, mir:OCQ_50420, mfj:MFLOJ_28280, mid:MIP_04719, pla:Plav_0870, tbh:Tbon_06875, rrz:CS378_23610, dsu:Dsui_1821, pmob:HG718_09215, mul:MUL_2832, brc:BCCGELA001_30945, mia:OCU_18760, huw:FPZ11_16620, lmoi:VV02_16325, pla:Plav_1797, gba:J421_5396, nad:NCTC11293_06010, lmoi:VV02_08280, mit:OCO_16330, amd:AMED_6400, mmm:W7S_20340, amyb:BKN51_09825, snr:SNOUR_08950, tgr:Tgr7_1680, miz:BAB75_05070